# Monobactam biosynthesis - Streptococcus thermophilus ND03
KEGG pathway stn00261
Organism: Streptococcus thermophilus ND03 (Prokaryotes > Bacteria > Bacilli > Streptococcus)
Genes are placed on KEGG's reference pathway by orthology. The organism may not use every step.
Class: Metabolism > Biosynthesis of other secondary metabolites

[Reactions]
  L-Aspartate => 4-Phospho-L-aspartate. ATP + L-Aspartate <=> ADP + 4-Phospho-L-aspartate (R00480, EC 2.7.2.4). Catalysed by aspartate kinase: STND_0370.
  Pyruvate + L-Aspartate 4-semialdehyde => (2S,4S)-4-Hydroxy-2,3,4,5-tetrahydrodipicolinate. L-Aspartate 4-semialdehyde + Pyruvate <=> (2S,4S)-4-Hydroxy-2,3,4,5-tetrahydrodipicolinate + H2O (R10147, EC 4.3.3.7). Catalysed by 4-hydroxy-tetrahydrodipicolinate synthase: STND_1245.
  (2S,4S)-4-Hydroxy-2,3,4,5-tetrahydrodipicolinate => 2,3,4,5-Tetrahydrodipicolinate. 2,3,4,5-Tetrahydrodipicolinate + NAD+ + H2O <=> (2S,4S)-4-Hydroxy-2,3,4,5-tetrahydrodipicolinate + NADH + H+ (R04198, EC 1.17.1.8). Catalysed by 4-hydroxy-tetrahydrodipicolinate reductase: STND_0419.
  (2S,4S)-4-Hydroxy-2,3,4,5-tetrahydrodipicolinate => 2,3,4,5-Tetrahydrodipicolinate. 2,3,4,5-Tetrahydrodipicolinate + NADP+ + H2O <=> (2S,4S)-4-Hydroxy-2,3,4,5-tetrahydrodipicolinate + NADPH + H+ (R04199, EC 1.17.1.8). Catalysed by 4-hydroxy-tetrahydrodipicolinate reductase: STND_0419.

[Other genes on the map]
  STND_1246: Aspartate-semialdehyde dehydrogenase, putative [K00133; EC 1.2.1.11]
